Arachidonic acid metabolism in Bacillus cereus (strain 03BB102)
Subsystem of Path2Models BMID000000140681, a genome-scale metabolic model of Bacillus cereus (strain 03BB102). It holds 4 reactions and 3 genes.
The model assigns no subsystems; reactions are grouped by the KEGG pathway of their KEGG reaction, so a group may be only a fragment of its pathway. Arrows are two-way because the pipeline did not curate directions.

- 15(S)-HPETE(1-) + 2 glutathione <=> glutathione disulfide(2-) + H2O + 15(S)-HETE(1-) in the intracellular. Glutathione: 15-HPETE oxidoreductase (EC 1.11.1.9), encoded by BCA_2207.
- 2 glutathione + 5(S)-HPTE <=> glutathione disulfide(2-) + H2O + 5-hydroxy-6E,8Z,11Z,14Z-icosatetraenoate in the intracellular. Glutathione: 5-HPETE oxidoreductase (EC 1.11.1.9), encoded by BCA_2207.
- H(+) + an L-amino acid + leukotriene C4 <=> 5-L-glutamyl amino acid + leukotriene D4 in the intracellular. (5-Glutamyl)-peptide:amino-acid 5-glutamyltransferase (EC 2.3.2.2), encoded by BCA_A0095.
- H2O + leukotriene D4 <=> leukotriene E4(1-) + glycine in the intracellular. R05055 (EC 2.3.2.-, 2.3.2.2, 3.4.13.19, 3.4.14.6), encoded by MetaCyc_GH22_3818_MONOMER.

Genes: BCA_2207, BCA_A0095, MetaCyc_GH22_3818_MONOMER